# D-Amino acid metabolism - Actinobacillus pleuropneumoniae JL03 (serotype 3)
KEGG pathway apj00470
Organism: Actinobacillus pleuropneumoniae JL03 (serotype 3) (Prokaryotes > Bacteria > other Gammaproteobacteria > Actinobacillus)
The steps and any description are KEGG's general ones. This genome's genes are matched to them by orthology.
Class: Metabolism > Metabolism of other amino acids

## Reactions
  L-Arginine <=> D-Arginine (R00567, EC 5.1.1.10). Catalysed by amino-acid racemase: racX (APJL_1321).
  L-Alanine <=> D-Alanine (R00401, EC 5.1.1.1). Catalysed by alanine racemase: alr (APJL_0260).
  D-Alanine => D-Alanyl-D-alanine. ATP + 2 D-Alanine <=> ADP + Orthophosphate + D-Alanyl-D-alanine (R01150, EC 6.3.2.4). Catalysed by D-alanine-D-alanine ligase: ddlB (APJL_0021).
  L-Glutamine <=> D-Glutamine (R00579, EC 5.1.1.10). Catalysed by amino-acid racemase: racX.
  D-Glutamate => UDP-N-acetylmuramoyl-L-alanyl-D-glutamate. ATP + UDP-N-acetylmuramoyl-L-alanine + D-Glutamate <=> ADP + Orthophosphate + UDP-N-acetylmuramoyl-L-alanyl-D-glutamate (R02783, EC 6.3.2.9). Catalysed by UDP-N-acetylmuramoylalanine--D-glutamate ligase: murD (APJL_0017).
  L-Glutamate <=> D-Glutamate (R00260, EC 5.1.1.3). Catalysed by glutamate racemase: murI (APJL_1880).
  L-Serine <=> D-Serine (R00589, EC 5.1.1.10). Catalysed by amino-acid racemase: racX.
  L-Ornithine <=> D-Ornithine (R00672, EC 5.1.1.10). Catalysed by amino-acid racemase: racX.
  L-Cysteine <=> D-Cysteine (R00903, EC 5.1.1.10). Catalysed by amino-acid racemase: racX.
  LL-2,6-Diaminoheptanedioate <=> meso-2,6-Diaminoheptanedioate (R02735, EC 5.1.1.7). Catalysed by diaminopimelate epimerase: dapF (APJL_1558).
  meso-2,6-Diaminoheptanedioate => L-Lysine. meso-2,6-Diaminoheptanedioate <=> L-Lysine + CO2 (R00451, EC 4.1.1.20). Catalysed by diaminopimelate decarboxylase: lysA (APJL_1551).
  L-Lysine <=> D-Lysine (R00460, EC 5.1.1.10). Catalysed by amino-acid racemase: racX.
